One subsystem of Gut microbiome atlas model msp_0262, a genome-scale metabolic model of Ruminococcus callidus (metagenomic species pangenome msp_0262): 162 reactions.
The model file names no subsystems; reactions are grouped by the subsystem or pathway that their identifiers have in BiGG, VMH, KEGG or MetaCyc, so a group may be only a fragment of its pathway.

1. t_Cl
   Cl- [boundary] <-> Cl- [cytosol]

2. t_Sulfate
   Sulfate [boundary] <-> Sulfate [cytosol]

3. t_Cu2+
   Cu2+ [boundary] <-> Cu2+ [cytosol]

4. t_Mg
   Mg [boundary] <-> Mg [cytosol]

5. t_Ca2+
   Ca2+ [boundary] <-> Ca2+ [cytosol]

6. t_NH3
   NH3 [boundary] <-> NH3 [cytosol]

7. t_H2O
   H2O [boundary] <-> H2O [cytosol]

8. t_Biomass
   Biomass [boundary] <-> Biomass [cytosol]

9. t_D-Lactate
   D-Lactate [boundary] <-> D-Lactate [cytosol]

10. t_Ethanol
   Ethanol [boundary] <-> Ethanol [cytosol]

11. t_Formate
   Formate [boundary] <-> Formate [cytosol]

12. t_H2
   H2 [boundary] <-> H2 [cytosol]

13. t_L-Lactate
   L-Lactate [boundary] <-> L-Lactate [cytosol]

14. t_Nitrite
   Nitrite [boundary] <-> Nitrite [cytosol]

15. t_Phosphate
   Phosphate [boundary] <-> Phosphate [cytosol]

16. t_Propionate
   Propionate [boundary] <-> Propionate [cytosol]

17. t_O2
   O2 [boundary] <-> O2 [cytosol]

18. t_D-Glucose
   D-Glucose [boundary] <-> D-Glucose [cytosol]

19. t_CO2
   CO2 [boundary] <-> CO2 [cytosol]

20. t_Acetate
   Acetate [boundary] <-> Acetate [cytosol]

21. t_Succinate
   Succinate [boundary] <-> Succinate [cytosol]

22. t_(S,S)-2,3-Butanediol
   (S,S)-2,3-Butanediol [boundary] <-> (S,S)-2,3-Butanediol [cytosol]

23. t_H2S
   H2S [boundary] <-> H2S [cytosol]

24. t_Fe2
   Fe2+ [boundary] <-> Fe2+ [cytosol]

25. t_fe3
   fe3 [boundary] <-> fe3 [cytosol]

26. t_Acetaldehyde
   Acetaldehyde [boundary] <-> Acetaldehyde [cytosol]

27. t_Adenosine
   Adenosine [boundary] <-> Adenosine [cytosol]

28. t_AMP
   AMP [boundary] <-> AMP [cytosol]

29. t_Amylotriose
   Amylotriose [boundary] <-> Amylotriose [cytosol]

30. t_BIOT
   BIOT [boundary] <-> BIOT [cytosol]

31. t_Choline
   Choline [boundary] <-> Choline [cytosol]

32. t_Cytidine
   Cytidine [boundary] <-> Cytidine [cytosol]

33. t_Cytosine
   Cytosine [boundary] <-> Cytosine [cytosol]

34. t_DAlanine
   D-Alanine [boundary] <-> D-Alanine [cytosol]

35. t_Deoxyadenosine
   Deoxyadenosine [boundary] <-> Deoxyadenosine [cytosol]

36. t_Deoxycytidine
   Deoxycytidine [boundary] <-> Deoxycytidine [cytosol]

37. t_Deoxyguanosine
   Deoxyguanosine [boundary] <-> Deoxyguanosine [cytosol]

38. t_Deoxyinosine
   Deoxyinosine [boundary] <-> Deoxyinosine [cytosol]

39. t_Deoxyuridine
   Deoxyuridine [boundary] <-> Deoxyuridine [cytosol]

40. t_DRibose
   D-Ribose [boundary] <-> D-Ribose [cytosol]

41. t_DSerine
   D-Serine [boundary] <-> D-Serine [cytosol]

42. t_Glycerol
   Glycerol [boundary] <-> Glycerol [cytosol]

43. t_GSH
   GSH [boundary] <-> GSH [cytosol]

44. t_Guanine
   Guanine [boundary] <-> Guanine [cytosol]

45. t_H2S2O3
   H2S2O3 [boundary] <-> H2S2O3 [cytosol]

46. t_Heme
   Heme [boundary] <-> Heme [cytosol]

47. t_Homocysteine
   Homocysteine [boundary] <-> Homocysteine [cytosol]

48. t_HYXN
   HYXN [boundary] <-> HYXN [cytosol]

49. t_Inosine
   Inosine [boundary] <-> Inosine [cytosol]

50. t_LACT
   LACT [boundary] <-> LACT [cytosol]

51. t_LAlanine
   L-Alanine [boundary] <-> L-Alanine [cytosol]

52. t_LArabinose
   L-Arabinose [boundary] <-> L-Arabinose [cytosol]

53. t_LArginine
   L-Arginine [boundary] <-> L-Arginine [cytosol]

54. t_LAsparagine
   L-Asparagine [boundary] <-> L-Asparagine [cytosol]

55. t_LAspartate
   L-Aspartate [boundary] <-> L-Aspartate [cytosol]

56. t_LCysteine
   L-Cysteine [boundary] <-> L-Cysteine [cytosol]

57. t_LGlutamate
   L-Glutamate [boundary] <-> L-Glutamate [cytosol]

58. t_LGlutamine
   L-Glutamine [boundary] <-> L-Glutamine [cytosol]

59. t_LHistidine
   L-Histidine [boundary] <-> L-Histidine [cytosol]

60. t_LInositol
   L-Inositol [boundary] <-> L-Inositol [cytosol]

61. t_LIsoleucine
   L-Isoleucine [boundary] <-> L-Isoleucine [cytosol]

62. t_LLeucine
   L-Leucine [boundary] <-> L-Leucine [cytosol]

63. t_LLysine
   L-Lysine [boundary] <-> L-Lysine [cytosol]

64. t_LMethionine
   L-Methionine [boundary] <-> L-Methionine [cytosol]

65. t_LPhenylalanine
   L-Phenylalanine [boundary] <-> L-Phenylalanine [cytosol]

66. t_LThreonine
   L-Threonine [boundary] <-> L-Threonine [cytosol]

67. t_LTryptophan
   L-Tryptophan [boundary] <-> L-Tryptophan [cytosol]

68. t_LTyrosine
   L-Tyrosine [boundary] <-> L-Tyrosine [cytosol]

69. t_LValine
   L-Valine [boundary] <-> L-Valine [cytosol]

70. t_Maltose
   Maltose [boundary] <-> Maltose [cytosol]

71. t_Niacin
   Niacin [boundary] <-> Niacin [cytosol]

72. t_Ornithine
   Ornithine [boundary] <-> Ornithine [cytosol]

73. t_PPi
   PPi [boundary] <-> PPi [cytosol]

74. t_Pyridoxol
   Pyridoxol [boundary] <-> Pyridoxol [cytosol]

75. t_XAN
   XAN [boundary] <-> XAN [cytosol]

76. t_5Deoxyadenosine
   5'-Deoxyadenosine [boundary] <-> 5'-Deoxyadenosine [cytosol]

77. t_Acetoacetate
   Acetoacetate [boundary] <-> Acetoacetate [cytosol]

78. t_Calomide
   Calomide [boundary] <-> Calomide [cytosol]

79. t_Carnosine
   Carnosine [boundary] <-> Carnosine [cytosol]

80. t_Cbl
   Cbl [boundary] <-> Cbl [cytosol]

81. t_Citrate
   Citrate [boundary] <-> Citrate [cytosol]

82. t_CysGly
   Cys-Gly [boundary] <-> Cys-Gly [cytosol]

83. t_Glycine
   Glycine [boundary] <-> Glycine [cytosol]

84. t_Glycolaldehyde
   Glycolaldehyde [boundary] <-> Glycolaldehyde [cytosol]

85. t_LProline
   L-Proline [boundary] <-> L-Proline [cytosol]

86. t_Maltohexaose
   Maltohexaose [boundary] <-> Maltohexaose [cytosol]

87. t_Methanol
   Methanol [boundary] <-> Methanol [cytosol]

88. t_NAcetylDglucosamine
   N-Acetyl-D-glucosamine [boundary] <-> N-Acetyl-D-glucosamine [cytosol]

89. t_PM
   PM [boundary] <-> PM [cytosol]

90. t_Putrescine
   Putrescine [boundary] <-> Putrescine [cytosol]

91. t_Pyridoxal
   Pyridoxal [boundary] <-> Pyridoxal [cytosol]

92. t_Riboflavin
   Riboflavin [boundary] <-> Riboflavin [cytosol]

93. t_Salicin
   Salicin [boundary] <-> Salicin [cytosol]

94. t_Sorbitol
   Sorbitol [boundary] <-> Sorbitol [cytosol]

95. t_Spermidine
   Spermidine [boundary] <-> Spermidine [cytosol]

96. t_Sucrose
   Sucrose [boundary] <-> Sucrose [cytosol]

97. t_Taurine
   Taurine [boundary] <-> Taurine [cytosol]

98. t_Thiamin
   Thiamin [boundary] <-> Thiamin [cytosol]

99. t_Thymidine
   Thymidine [boundary] <-> Thymidine [cytosol]

100. t_Thyminose
   Thyminose [boundary] <-> Thyminose [cytosol]

101. t_TRHL
   TRHL [boundary] <-> TRHL [cytosol]

102. t_Uracil
   Uracil [boundary] <-> Uracil [cytosol]

103. t_Uridine
   Uridine [boundary] <-> Uridine [cytosol]

104. t_Ursin
   Ursin [boundary] <-> Ursin [cytosol]

105. t_Mn2+
   Mn2+ [boundary] <-> Mn2+ [cytosol]

106. t_Formaldehyde
   Formaldehyde [boundary] <-> Formaldehyde [cytosol]

107. t_Fumarate
   Fumarate [boundary] <-> Fumarate [cytosol]

108. t_Oxidized glutathione
   Oxidized glutathione [boundary] <-> Oxidized glutathione [cytosol]

109. t_Adenine
   Adenine [boundary] <-> Adenine [cytosol]

110. t_Nicotinamide
   Nicotinamide [boundary] <-> Nicotinamide [cytosol]

111. t_Co2+
   Co2+ [boundary] <-> Co2+ [cytosol]

112. t_D-Arabinose
   D-Arabinose [boundary] <-> D-Arabinose [cytosol]

113. t_D-Glutamate
   D-Glutamate [boundary] <-> D-Glutamate [cytosol]

114. t_Nitrate
   Nitrate [boundary] <-> Nitrate [cytosol]

115. t_Chorismate
   Chorismate [boundary] <-> Chorismate [cytosol]

116. t_Folate
   Folate [boundary] <-> Folate [cytosol]

117. t_N-Acetyl-D-mannosamine
   N-Acetyl-D-mannosamine [boundary] <-> N-Acetyl-D-mannosamine [cytosol]

118. t_Siroheme
   Siroheme [boundary] <-> Siroheme [cytosol]

119. t_Selenate
   Selenate [boundary] <-> Selenate [cytosol]

120. t_Menaquinone 7
   Menaquinone 7 [boundary] <-> Menaquinone 7 [cytosol]

121. NADH dehydrogenase (menaquinone-7 & 4 protons), EC 1.6.5.3
   NADH [cytosol] + 5 H+ [cytosol] + Menaquinone 7 [cytosol] -> NAD [cytosol] + mql7 [cytosol] + 4 H+ [extracellularC]

122. NADH dehydrogenase (Menaquinone 7 & 2 protons)
   NADH [cytosol] + 3 H+ [cytosol] + Menaquinone 7 [cytosol] -> NAD [cytosol] + mql7 [cytosol] + 2 H+ [extracellularC]

123. t_2-Demethylmenaquinone 8
   2-Demethylmenaquinone 8 [boundary] <-> 2-Demethylmenaquinone 8 [cytosol]

124. NADH dehydrogenase (demethylmenaquinone-8 & 3 protons) (periplasm), EC 1.6.5.3
   NADH [cytosol] + 2-Demethylmenaquinone 8 [cytosol] + H+ [extracellularC] -> NAD [cytosol] + 2-Demethylmenaquinol 8 [cytosol]

125. NADH dehydrogenase (demethylmenaquinone-8 & 2.8 protons), EC 1.6.5.3
   NADH [cytosol] + 3.8 H+ [cytosol] + 2-Demethylmenaquinone 8 [cytosol] -> NAD [cytosol] + 2-Demethylmenaquinol 8 [cytosol] + 2.8 H+ [extracellularC]

126. t_Menaquinone 8
   Menaquinone 8 [boundary] <-> Menaquinone 8 [cytosol]

127. NADH dehydrogenase (menaquinone-8 & 3 protons) (periplasm), EC 1.6.5.3
   NADH [cytosol] + 4 H+ [cytosol] + Menaquinone 8 [cytosol] -> NAD [cytosol] + Menaquinol 8 [cytosol] + 3 H+ [extracellularC]

128. NADH dehydrogenase (menaquinone-8 & 2 protons), EC 1.6.5.3
   NADH [cytosol] + 3 H+ [cytosol] + Menaquinone 8 [cytosol] -> NAD [cytosol] + Menaquinol 8 [cytosol] + 2 H+ [extracellularC]

129. t_Ubiquinone-8
   Ubiquinone-8 [boundary] <-> Ubiquinone-8 [cytosol]

130. t_2-Oxobutyrate
   2-Oxobutyrate [boundary] <-> 2-Oxobutyrate [cytosol]

131. t_3MOP
   3MOP [boundary] <-> 3MOP [cytosol]

132. t_Neu5Ac
   Neu5Ac [boundary] <-> Neu5Ac [cytosol]

133. t_Glycerol-3-phosphate
   Glycerol-3-phosphate [boundary] <-> Glycerol-3-phosphate [cytosol]

134. t_H+
   H+ [boundary] <-> H+ [cytosol]

135. t_indol
   indol [boundary] <-> indol [cytosol]

136. t_Nicotinamide ribonucleotide
   Nicotinamide ribonucleotide [boundary] <-> Nicotinamide ribonucleotide [cytosol]

137. t_PAN
   PAN [boundary] <-> PAN [cytosol]

138. t_Pyridoxal phosphate
   Pyridoxal phosphate [boundary] <-> Pyridoxal phosphate [cytosol]

139. t_Zn2+
   Zn2+ [boundary] <-> Zn2+ [cytosol]

140. t_1,2-Diacyl-sn-glycerol dioctadecanoyl
   1,2-Diacyl-sn-glycerol dioctadecanoyl [boundary] <-> 1,2-Diacyl-sn-glycerol dioctadecanoyl [cytosol]

141. t_meso-2,6-Diaminopimelate
   meso-2,6-Diaminopimelate [boundary] <-> meso-2,6-Diaminopimelate [cytosol]

142. t_L-Serine
   L-Serine [boundary] <-> L-Serine [cytosol]

143. t_D-Fructose
   D-Fructose [boundary] <-> D-Fructose [cytosol]

144. t_D-Mannose
   D-Mannose [boundary] <-> D-Mannose [cytosol]

145. t_Cholesterol
   Cholesterol [boundary] <-> Cholesterol [cytosol]

146. t_beta D-Galactose
   beta D-Galactose [boundary] <-> beta D-Galactose [cytosol]

147. t_L-Fucose
   L-Fucose [boundary] <-> L-Fucose [cytosol]

148. t_Arabinan
   Arabinan [boundary] <-> Arabinan [cytosol]

149. t_Starch
   Starch [boundary] <-> Starch [cytosol]

150. t_octanoate
   octanoate [boundary] <-> octanoate [cytosol]

151. t_Melibiose
   Melibiose [boundary] <-> Melibiose [cytosol]

152. t_Amylose
   Amylose [boundary] <-> Amylose [cytosol]

153. t_Raffinose_Melitose
   Melitose [boundary] <-> Melitose [cytosol]

154. t_Isovaleric_acid
   Isovaleric acid [boundary] <-> Isovaleric acid [cytosol]

155. t_H2O2
   H2O2 [boundary] <-> H2O2 [cytosol]

156. t_Nitric_oxide
   NO [boundary] <-> NO [cytosol]

157. NADH dehydrogenase (ubiquinone-8 & 3 protons) (periplasm), EC 1.6.5.3
   NADH [cytosol] + 4 H+ [cytosol] + Ubiquinone-8 [cytosol] -> NAD [cytosol] + Ubiquinol-8 [cytosol] + 3 H+ [extracellularC]

158. NADH:ubiquinone oxidoreductase, EC 1.6.5.3, 1.6.99.3
   QH2 [cytosol] -> Q [cytosol] + 2 H+ [extracellularC]

159. NADH dehydrogenase (ubiquinone-8 & 4 protons), EC 1.6.5.3
   NADH [cytosol] + 5 H+ [cytosol] + Ubiquinone-8 [cytosol] -> NAD [cytosol] + Ubiquinol-8 [cytosol] + 4 H+ [extracellularC]

160. NADH dehydrogenase (methylmenaquinone-7 & 4 protons), EC 1.6.5.3
   NADH [cytosol] + 5 H+ [cytosol] + methylmenaquinone 7 [cytosol] -> NAD [cytosol] + methymenaquinol 7 [cytosol] + 4 H+ [extracellularC]

161. NADH dehydrogenase (ubiquinone-8 & 3.5 protons), EC 1.6.5.3
   NADH [cytosol] + 4.5 H+ [cytosol] + Ubiquinone-8 [cytosol] -> NAD [cytosol] + Ubiquinol-8 [cytosol] + 3.5 H+ [extracellularC]

162. t_Sulfite
   Sulfite [boundary] <-> Sulfite [cytosol]

Subsystem: Transport